Pentose phosphate pathway in Eremococcus coleocola DSM 15696
Subsystem of EMBL GEMs Eremococcus coleocola DSM 15696, a genome-scale metabolic model of Eremococcus coleocola DSM 15696. It holds 12 reactions and 13 genes.
The model file names no subsystems; reactions are grouped by the subsystem or pathway that their identifiers have in BiGG, VMH, KEGG or MetaCyc, so a group may be only a fragment of its pathway.

1. 2-dehydro-3-deoxy-phosphogluconate aldolase (EDA), EC 4.1.2.55
   2-Dehydro-3-deoxy-D-gluconate 6-phosphate => Glyceraldehyde 3-phosphate + Pyruvate  (cytosol)
   Genes: WP_028125471.1

2. Transaldolase (TALA), EC 2.2.1.2
   Glyceraldehyde 3-phosphate + Sedoheptulose 7-phosphate <=> D-Erythrose 4-phosphate + D-Fructose 6-phosphate  (cytosol)
   Genes: WP_006417672.1 or WP_028125515.1

3. Sedoheptulose 1,7-bisphosphate D-glyceraldehyde-3-phosphate-lyase (FBA3), EC 4.1.2.13
   Sedoheptulose 1,7-bisphosphate <=> Dihydroxyacetone phosphate + D-Erythrose 4-phosphate  (cytosol)
   Genes: WP_028125455.1

4. Transketolase (TKT2), EC 2.2.1.1
   D-Erythrose 4-phosphate + D-Xylulose 5-phosphate <=> D-Fructose 6-phosphate + Glyceraldehyde 3-phosphate  (cytosol)
   Genes: WP_028125432.1

5. Transketolase (TKT1), EC 2.2.1.1
   Alpha-D-Ribose 5-phosphate + D-Xylulose 5-phosphate <=> Glyceraldehyde 3-phosphate + Sedoheptulose 7-phosphate  (cytosol)
   Genes: WP_028125432.1

6. Phosphofructokinase (s7p) (PFK_3), EC 2.7.1.11
   ATP + Sedoheptulose 7-phosphate => ADP + H+ + Sedoheptulose 1,7-bisphosphate  (cytosol)
   Genes: WP_006419040.1

7. Glucose 6-phosphate dehydrogenase (G6PDH2r), EC 1.1.1.49
   D-Glucose 6-phosphate + NADP+ <=> 6-phospho-D-glucono-1,5-lactone + H+ + NADPH  (cytosol)
   Genes: WP_028125577.1

8. 6-phosphogluconolactonase (PGL), EC 3.1.1.31
   6-phospho-D-glucono-1,5-lactone + H2O => 6-Phospho-D-gluconate + H+  (cytosol)
   Genes: WP_081683558.1

9. Phosphogluconate dehydrogenase (GND), EC 1.1.1.44
   6-Phospho-D-gluconate + NADP+ => CO2 + NADPH + D-Ribulose 5-phosphate  (cytosol)
   Genes: WP_028125436.1

10. Ribulose 5-phosphate 3-epimerase (RPE), EC 5.1.3.1
   D-Ribulose 5-phosphate <=> D-Xylulose 5-phosphate  (cytosol)
   Genes: WP_028124692.1

11. Ribose-5-phosphate isomerase (RPI), EC 5.3.1.6
   Alpha-D-Ribose 5-phosphate <=> D-Ribulose 5-phosphate  (cytosol)
   Genes: WP_006417675.1 or WP_006418123.1

12. Glucose 6 phosphate isomerase (G6PI), EC 5.3.1.9
   D-Glucose 6-phosphate <=> Beta D glucose 6 phosphate  (cytosol)
   Genes: WP_028125039.1